Nucleotide salvage pathway in Enterococcus faecalis TX0104
Subsystem of AGORA 1.03 Enterococcus faecalis TX0104, a genome-scale metabolic model of Enterococcus faecalis TX0104. It holds 4 reactions and 3 genes.

1. Adenine Phosphoribosyltransferase (ADPT), EC 2.4.2.7, 2.4.2.8
   Adenine + 5-Phospho-alpha-D-ribose 1-diphosphate -> AMP + Diphosphate  (cytosol)
   Genes: 491074.3.peg.303

2. Guanine Phosphoribosyltransferase (GUAPRT), EC 2.4.2.22, 2.4.2.7, 2.4.2.8
   Guanine + 5-Phospho-alpha-D-ribose 1-diphosphate -> GMP + Diphosphate  (cytosol)
   Genes: 491074.3.peg.2893

3. Hypoxanthine Phosphoribosyltransferase (Hypoxanthine) (HXPRT), EC 2.4.2.8
   Hypoxanthine + 5-Phospho-alpha-D-ribose 1-diphosphate -> IMP + Diphosphate  (cytosol)
   Genes: 491074.3.peg.2893

4. uracil phosphoribosyltransferase (UPPRT), EC 2.4.2.9
   5-Phospho-alpha-D-ribose 1-diphosphate + uracil -> Diphosphate + UMP  (cytosol)
   Genes: 491074.3.peg.334

Genes: 491074.3.peg.303, 491074.3.peg.2893, 491074.3.peg.334